Path2Models BMID000000140641: Riboflavin metabolism
Organism: Acinetobacter baumannii MDR-ZJ06
11 reactions and 8 genes.
The model assigns no subsystems; reactions are grouped by the KEGG pathway of their KEGG reaction, so a group may be only a fragment of its pathway. Arrows are two-way because the pipeline did not curate directions.

1. ATP:FMN adenylyltransferase, EC 2.7.7.2
   H(+) + ATP + flavin mononucleotide ⇌ diphosphate(3-) + FAD  (intracellular)
   Genes: ABZJ_00045
   KEGG R00161

2. GTP 7,8-8,9-dihydrolase (diphosphate-forming), EC 3.5.4.25
   3 H2O + GTP ⇌ 2 H(+) + diphosphate(3-) + formate + 2,5-diamino-4-hydroxy-6-(5-phosphonatoribosylamino)pyrimidine(3-)  (intracellular)
   Genes: ABZJ_03490 or ABZJ_03778
   KEGG R00425

3. 2,5-Diamino-6-hydroxy-4-(5-phosphoribosylamino)-pyrimidine 2-aminohydrolase, EC 3.5.4.26
   H(+) + H2O + 2,5-diamino-4-hydroxy-6-(5-phosphonatoribosylamino)pyrimidine(3-) ⇌ NH4(+) + 5-amino-6-(5-phospho-D-ribosylamino)uracil  (intracellular)
   Genes: ABZJ_00273
   KEGG R03459

4. 5-amino-6-(5-phosphoribitylamino)uracil:NADP+ 1'-oxidoreductase, EC 1.1.1.193
   H(+) + 5-amino-6-(5-phospho-D-ribosylamino)uracil + NADPH ⇌ 5-amino-6-(5-phospho-D-ribitylamino)uracil + NADP(+)  (intracellular)
   Genes: ABZJ_00273
   KEGG R03458

5. FMNH2:NADP+ oxidoreductase, EC 1.5.1.-, 1.5.1.29, 1.5.1.38, 1.5.1.39
   2 H(+) + flavin mononucleotide + NADPH ⇌ FMNH2 + NADP(+)  (intracellular)
   Genes: ABZJ_03692
   KEGG R05706

6. FMNH2:NAD+ oxidoreductase, EC 1.5.1.-, 1.5.1.29, 1.5.1.39, 1.5.1.41, 1.5.1.42
   2 H(+) + NADH(2-) + flavin mononucleotide ⇌ FMNH2 + NAD(+)  (intracellular)
   Genes: ABZJ_03692
   KEGG R05705

7. D-ribulose 5-phosphate formate-lyase (L-3,4-dihydroxybutan-2-one 4-phosphate-forming), EC 4.1.99.12
   H(+) + 1-deoxy-L-glycero-tetrulose 4-phosphate + formate ⇌ D-ribulose 5-phosphate(2-)  (intracellular)
   Genes: ABZJ_00823 or ABZJ_03778
   KEGG R07281

8. ATP:riboflavin 5'-phosphotransferase, EC 2.7.1.26
   H(+) + flavin mononucleotide + ADP ⇌ riboflavin + ATP  (intracellular)
   Genes: ABZJ_00045
   KEGG R00549

9. 6,7-Dimethyl-8-(1-D-ribityl)lumazine:6,7-dimethyl-8-(1-D-ribityl)lumazine 2,3-butanediyltransferase, EC 2.5.1.9
   H(+) + riboflavin + 5-amino-6-(D-ribitylamino)uracil ⇌ H(+) + 2 6,7-dimethyl-8-(1-D-ribityl)lumazine  (intracellular)
   Genes: ABZJ_00275
   KEGG R00066

10. 5-amino-6-(D-ribitylamino)uracil butanedionetransferase, EC 2.5.1.78, 2.5.1.9
   H(+) + 6,7-dimethyl-8-(1-D-ribityl)lumazine + 2 H2O + phosphate ⇌ H(+) + 1-deoxy-L-glycero-tetrulose 4-phosphate + 5-amino-6-(D-ribitylamino)uracil  (intracellular)
   Genes: ABZJ_03779
   KEGG R04457

11. CTP:riboflavin 5'-phosphotransferase, EC 2.7.1.161
   H(+) + CDP + flavin mononucleotide ⇌ riboflavin + CTP(3-)  (intracellular)
   Genes: ABZJ_00045
   KEGG R08574

Genes: ABZJ_00823, ABZJ_03778, ABZJ_00045, ABZJ_03490, ABZJ_00273, ABZJ_03779, ABZJ_00275, ABZJ_03692